Cardiolipin Biosynthesis CL(18:0/18:1(9Z)/20:2(11Z,14Z)/14:0) (SMP0289925)

Organism: Mus musculus
Category: Metabolite Pathway / Metabolic

Reactions among these elements:
1. Dihydroxyacetone phosphate + NADH => Glycerol 3-phosphate + NAD; catalyst: Glycerol-3-phosphate dehydrogenase [NAD(+)], cytoplasmic (Gpd1)
2. LysoPA(18:0/0:0) + Oleoyl-CoA => PA(18:0/18:1(9Z)) + Coenzyme A; catalyst: 1-Acyl-sn-glycerol-3-phosphate acyltransferase epsilon (Agpat5)
3. Cytidine triphosphate + PA(18:0/18:1(9Z)) => Pyrophosphate + CDP-DG(18:0/18:1(9Z)); catalyst: Phosphatidate cytidylyltransferase 2 (Cds2)
4. CDP-DG(18:0/18:1(9Z)) + Glycerol 3-phosphate => PGP(18:0/18:1(9Z)) + Cytidine monophosphate; catalyst: CDP-diacylglycerol--glycerol-3-phosphate 3-phosphatidyltransferase, mitochondrial (Pgs1)

Proteins:
Glycerol-3-phosphate dehydrogenase [NAD(+)], cytoplasmic (Gpd1, P13707); Glycerol-3-phosphate dehydrogenase [NAD(+)], cytoplasmic (Gpd1, Q5DTS5); 1-Acyl-sn-glycerol-3-phosphate acyltransferase epsilon (Agpat5, Q9D1E8); 1-acyl-sn-glycerol-3-phosphate acyltransferase epsilon (Agpat5, Q8CGN6); Phosphatidate cytidylyltransferase 2 (Cds2, Q99L43); Phosphatidate cytidylyltransferase 2 (Cds2, Q6NSU1); CDP-diacylglycerol--glycerol-3-phosphate 3-phosphatidyltransferase, mitochondrial (Pgs1, Q8BHF7); CDP-diacylglycerol--glycerol-3-phosphate 3-phosphatidyltransferase, mitochondrial (Pgs1, Q8R4R7); Phosphatidylglycerophosphatase and protein-tyrosine phosphatase 1 (Ptpmt1, Q66GT5); Phosphatidylglycerophosphatase and protein-tyrosine phosphatase 1 (Ptpmt1, Q9D622); Glycerol-3-phosphate acyltransferase; Cardiolipin synthase

Genes in the diagram:
Gpam, Crls1

Metabolites:
CDP-DG(18:0/18:1(9Z)); Coenzyme A; Cytidine monophosphate; Cytidine triphosphate; Dihydroxyacetone phosphate; Glycerol 3-phosphate; Heptadecanoyl-CoA; Hydrogen Ion; LysoPA(18:0/0:0); NAD; NADH; Oleoyl-CoA; PA(18:0/18:1(9Z)); PG(16:0/16:0); PGP(18:0/18:1(9Z)); Phosphate; Pyrophosphate; Water

Summary:
Cardiolipin (CL) is an important component of the inner mitochondrial membrane where it constitutes about 20% of the total lipid composition. It is essential for the optimal function of numerous enzymes that are involved in mitochondrial energy metabolism (Wikipedia). Cardiolipin biosynthesis occurs mainly in the mitochondria, but there also exists an alternative synthesis route for CDP-diacylglycerol that takes place in the endoplasmic reticulum. This second route may supplement this pathway. All membrane-localized enzymes are coloured dark green in the image. First, dihydroxyacetone phosphate (or glycerone phosphate) from glycolysis is used by the cytosolic enzyme glycerol-3-phosphate dehydrogenase [NAD(+)] to synthesize sn-glycerol 3-phosphate. Second, the mitochondrial outer membrane enzyme glycerol-3-phosphate acyltransferase esterifies an acyl-group to the sn-1 position of sn-glycerol 3-phosphate to form 1-acyl-sn-glycerol 3-phosphate (lysophosphatidic acid or LPA). Third, the enzyme 1-acyl-sn-glycerol-3-phosphate acyltransferase converts LPA into phosphatidic acid (PA or 1,2-diacyl-sn-glycerol 3-phosphate) by esterifying an acyl-group to the sn-2 position of the glycerol backbone. PA is then transferred to the inner mitochondrial membrane to continue cardiolipin synthesis. Fourth, magnesium-dependent phosphatidate cytidylyltransferase catalyzes the conversion of PA into CDP-diacylglycerol. Fifth, CDP-diacylglycerol--glycerol-3-phosphate 3-phosphatidyltransferase synthesizes phosphatidylglycerophosphate (PGP). Sixth, phosphatidylglycerophosphatase and protein-tyrosine phosphatase dephosphorylates PGP to form phosphatidylglycerol (PG). Last, cardiolipin synthase catalyzes the synthesis of cardiolipin by transferring a phosphatidyl group from a second CDP-diacylglycerol to PG. It requires a divalent metal cation cofactor.

References:
PMID 3027100, PMID 3755721, PMID 3015943, PMID 1721057, PMID 16682971, PMID 16141072